One subsystem of Path2Models BMID000000140578, a genome-scale metabolic model of Mycobacterium sp. (strain Spyr1): 11 reactions and 3 genes.
The model assigns no subsystems; reactions are grouped by the KEGG pathway of their KEGG reaction, so a group may be only a fragment of its pathway. Arrows are two-way because the pipeline did not curate directions.

reaction | equation | compartment | EC | gene rule | PMID
R07858 | Isorenieratene <=> beta-Isorenieratene | intracellular | - | Mspyr1_12450 | -
R07857 | all-trans-beta-carotene <=> beta-Isorenieratene | intracellular | - | Mspyr1_12450 | -
carotenoid beta-end group lyase (decyclizing) | neurosporene <=> beta-zeacarotene | intracellular | 5.5.1.-, 5.5.1.19 | Mspyr1_52380 | -
carotenoid beta-end group lyase (decyclizing) | beta-zeacarotene <=> 7,8-Dihydro-beta-carotene | intracellular | 5.5.1.19 | Mspyr1_52380 | -
carotenoid beta-end group lyase (decyclizing) | all-trans-beta-carotene <=> gamma-carotene | intracellular | 5.5.1.19 | Mspyr1_52380 | -
R07541 | gamma-carotene <=> Chlorobactene | intracellular | - | Mspyr1_12450 | -
carotenoid beta-end group lyase (decyclizing) | lycopene <=> gamma-carotene | intracellular | 5.5.1.19 | Mspyr1_52380 | -
carotenoid beta-end group lyase (decyclizing) | delta-carotene <=> alpha-carotene | intracellular | 5.5.1.-, 5.5.1.19 | Mspyr1_52380 | -
Geranylgeranyl-diphosphate:geranylgeranyl-diphosphate geranylgeranyltransferase | 2 Geranylgeranyl diphosphate <=> diphosphate(3-) + (1R,2R,3R)-prephytoene diphosphate | intracellular | 2.5.1.32, 2.5.1.99 | Mspyr1_12470 | -
prephytoene diphosphate:geranylgeranyl-diphosphate geranylgeranyltransferase | diphosphate(3-) + 15-cis-phytoene <=> (1R,2R,3R)-prephytoene diphosphate | intracellular | 2.5.1.32 | Mspyr1_12470 | -
prephytoene diphosphate:geranylgeranyl-diphosphate geranylgeranyltransferase | diphosphate(3-) + all-trans-phytoene <=> (1R,2R,3R)-prephytoene diphosphate | intracellular | 2.5.1.32, 2.5.1.99 | Mspyr1_12470 | -

Subsystem: Carotenoid biosynthesis